Thiamine metabolism in Streptococcus pneumoniae SV36
Subsystem of AGORA2 Streptococcus pneumoniae SV36, a genome-scale metabolic model of Streptococcus pneumoniae SV36, version 2.01. It holds 9 reactions and 12 genes.

- Adenylyl-[ThiS protein] + S-sulfanylcysteine-[IscS protein] + NADPH ⇌ AMP + HS-[IscS protein] + NADP+ + Thiocarboxy-[ThiS protein] in the cytosol. tRNA uracil 4-sulfurtransferase, encoded by 497739.3.700_15.peg.
- ATP + L-cysteine + 1-deoxy-D-xylulose 5-phosphate + L-tyrosine → 4-Hydroxy-benzyl alcohol + 4-Methyl-5-(2-phosphoethyl)-thiazole + L-alanine + AMP + CO2 + H2O + H+ + Diphosphate in the cytosol. thiazole phosphate synthesis, encoded by unknown genes and CGSSPSV36_RS08205 and unknown gene.
- 2-Methyl-4-amino-5-hydroxymethylpyrimidine diphosphate + 4-Methyl-5-(2-phosphoethyl)-thiazole + H+ → Diphosphate + Thiamin monophosphate in the cytosol. thiamine-phosphate diphosphorylase (EC 2.5.1.3), encoded by CGSSPSV36_RS06440 or CGSSPSV36_RS06405.
- 2-Methyl-4-amino-5-hydroxymethylpyrimidine diphosphate + 4-Methyl-5-[2-(phosphonooxy)ethyl]-1,3-thiazole-2-carboxylate + 2 H+ ⇌ CO2 + Diphosphate + Thiamin monophosphate in the cytosol. Thiamine-phosphate diphosphorylase, encoded by 497739.3.535_5.peg or 497739.3.542_5.peg.
- ATP + Thiamin → AMP + H+ + Thiamine diphosphate in the cytosol. Thiamin Pyrophosphokinase (Ec 2.7.6.2), encoded by CGSSPSV36_RS12390.
- H2O + Thiamin → 4-Amino-5-hydroxymethyl-2-methylpyrimidine + 4-Methyl-5-(2-hydroxyethyl)-thiazole + H+ in the cytosol. thiaminase (EC 3.5.99.2), encoded by CGSSPSV36_RS06425.
- 4-Amino-5-hydroxymethyl-2-methylpyrimidine + ATP → 4-Amino-2-methyl-5-phosphomethylpyrimidine + ADP + H+ in the cytosol. hydroxymethylpyrimidine kinase (ATP) (EC 2.7.1.49), encoded by CGSSPSV36_RS06445.
- 4-Amino-2-methyl-5-phosphomethylpyrimidine + ATP → 2-Methyl-4-amino-5-hydroxymethylpyrimidine diphosphate + ADP in the cytosol. phosphomethylpyrimidine kinase (EC 2.7.4.7), encoded by 497739.3.543_18.peg.
- 4-Methyl-5-(2-hydroxyethyl)-thiazole + ATP → 4-Methyl-5-(2-phosphoethyl)-thiazole + ADP + H+ in the cytosol. hydroxyethylthiazole kinase (EC 2.7.1.50), encoded by CGSSPSV36_RS06400 or CGSSPSV36_RS06435.